# 2-Oxocarboxylic acid metabolism - Candidatus Phytoplasma australasiaticum subsp. australasiaticum
KEGG pathway pphs01210
Organism: Candidatus Phytoplasma australasiaticum subsp. australasiaticum (Prokaryotes > Bacteria > Mycoplasmatota > Phytoplasma)
Projected from a reference pathway through KEGG orthologs, so not all of it need apply to this organism.
Only part of this genome's gene assignments is listed here.
Class: Pathway map

[Reactions]
- 2-Oxoglutarate => Succinyl-CoA. 2-Oxoglutarate + CoA + NAD+ <=> Succinyl-CoA + CO2 + NADH + H+ (R08549, EC 1.2.1.105). Catalysed by dihydrolipoyl dehydrogenase: lpdA (H7685_002110).
- 2-Oxoadipate => Glutaryl-CoA. 2-Oxoadipate + CoA + NAD+ <=> Glutaryl-CoA + CO2 + NADH + H+ (R01933, EC 1.2.1.-). Catalysed by dihydrolipoyl dehydrogenase: lpdA.
- Pyruvate => Acetyl-CoA. Pyruvate + CoA + NAD+ <=> Acetyl-CoA + CO2 + NADH + H+ (R00209, EC 1.2.1.104). Catalysed by pyruvate dehydrogenase E1 component subunit alpha: pdhA (H7685_002130); pyruvate dehydrogenase E1 component subunit beta: H7685_002125; dihydrolipoyl dehydrogenase: lpdA; pyruvate dehydrogenase E2 component (dihydrolipoyllysine-residue acetyltransferase): H7685_002115.
- 3-Methyl-2-oxobutanoic acid => 2-Methylpropanoyl-CoA. 3-Methyl-2-oxobutanoic acid + CoA + NAD+ <=> 2-Methylpropanoyl-CoA + CO2 + NADH + H+ (R01210, EC 1.2.1.25). Catalysed by dihydrolipoyl dehydrogenase: lpdA.
- (S)-3-Methyl-2-oxopentanoic acid => (S)-2-Methylbutanoyl-CoA. (S)-3-Methyl-2-oxopentanoic acid + CoA + NAD+ <=> (S)-2-Methylbutanoyl-CoA + CO2 + NADH + H+ (R03171, EC 1.2.1.25). Catalysed by dihydrolipoyl dehydrogenase: lpdA.
- 4-Methyl-2-oxopentanoate => 3-Methylbutanoyl-CoA. 4-Methyl-2-oxopentanoate + CoA + NAD+ <=> 3-Methylbutanoyl-CoA + CO2 + NADH + H+ (R01651, EC 1.2.1.25). Catalysed by dihydrolipoyl dehydrogenase: lpdA.

[Modules complete in this genome]
- Pyruvate oxidation, pyruvate => acetyl-CoA (M00307)
